One subsystem of BmicrotiRI (maureencarey/paradigm), a genome-scale metabolic model of an organism or community that the file does not name: 3 reactions and 1 gene.
The model file names no subsystems; reactions are grouped by the subsystem or pathway that their identifiers have in BiGG, VMH, KEGG or MetaCyc, so a group may be only a fragment of its pathway.

1. Pyridoxamine:oxygen oxidoreductase (deaminating), EC 1.4.3.5
   H2O + O2 + Pyridoxamine → Hydrogen peroxide + Ammonium + Pyridoxal  (cytoplasm)
   Genes: BmR1_04g07405-t32_1-p1

2. Pyridoxine oxidase, EC 1.1.3.12, 1.4.3.5
   O2 + Pyridoxine → Hydrogen peroxide + Pyridoxal  (cytoplasm)
   Genes: BmR1_04g07405-t32_1-p1

3. Pyridoxamine-pyruvic transaminase
   Pyridoxamine + Pyruvate → L-Alanine + Pyridoxal  (cytoplasm)

Subsystem: Vitamin B6 metabolism